Benzoate degradation - Faecalibacterium duncaniae JCM 31915
KEGG pathway fdu00362
Organism: Faecalibacterium duncaniae JCM 31915 (Prokaryotes > Bacteria > Clostridia > Faecalibacterium)
Genes are placed on KEGG's reference pathway by orthology. The organism may not use every step.
Class: Metabolism > Xenobiotics biodegradation and metabolism

## Reactions
* (S)-3-Hydroxybutanoyl-CoA => Acetoacetyl-CoA. (S)-3-Hydroxybutanoyl-CoA + NADP+ <=> Acetoacetyl-CoA + NADPH + H+ (R01976, EC 1.1.1.157). Catalysed by 3-hydroxybutyryl-CoA dehydrogenase: GXM22_07070.
* Acetoacetyl-CoA => Acetyl-CoA. 2 Acetyl-CoA <=> CoA + Acetoacetyl-CoA (R00238, EC 2.3.1.9). Catalysed by acetyl-CoA C-acetyltransferase: GXM22_07060.
* Glutaconyl-1-CoA => Crotonoyl-CoA. Glutaconyl-1-CoA <=> Crotonoyl-CoA + CO2 (R03028, EC 1.3.8.6, 7.2.4.5). Catalysed by carboxybiotin decarboxylase: GXM22_08960, GXM22_05330; glutaconyl-CoA/methylmalonyl-CoA decarboxylase subunit gamma: GXM22_06890.
